One subsystem of GCA_013304445.1 (dienerlab/2026_strain_course), a genome-scale metabolic model of an organism or community that the file does not name: 7 reactions and 6 genes.

reaction | equation | compartment | EC | gene rule | PMID
D-glucose-6-phosphate aldose-ketose-isomerase | D-glucose-6-phosphate <=> D-fructose-6-phosphate | cytosol | 5.3.1.9 | JAAITA010000004_1_127 or JAAITA010000007_1_26 or JAAITA010000011_1_42 | -
L-glutamine:D-fructose-6-phosphate isomerase (deaminating) | L-Glutamine + D-fructose-6-phosphate <=> L-Glutamate + D-Glucosamine phosphate | cytosol | 2.6.1.16 | JAAITA010000010_1_45 | -
L-glutamine:D-fructose-6-phosphate isomerase (deaminating) | L-Glutamine + 6-O-phosphonato-beta-D-fructofuranose <=> L-Glutamate + D-Glucosamine phosphate | cytosol | 2.6.1.16 | JAAITA010000010_1_45 | -
D-Glucosamine 1-phosphate 1,6-phosphomutase | D-Glucosamine1-phosphate <=> D-Glucosamine phosphate | cytosol | 5.4.2.10 | JAAITA010000002_1_240 or JAAITA010000010_1_46 | -
beta-D-Glucose 6-phosphate ketol-isomerase | beta-D-Glucose 6-phosphate <=> D-fructose-6-phosphate | cytosol | 5.3.1.9 | JAAITA010000004_1_127 or JAAITA010000007_1_26 or JAAITA010000011_1_42 | -
alpha-D-Glucose 6-phosphate ketol-isomerase | D-glucose-6-phosphate <=> beta-D-Glucose 6-phosphate | cytosol | 5.3.1.9 | JAAITA010000004_1_127 or JAAITA010000007_1_26 or JAAITA010000011_1_42 | -
alpha-D-Glucose 6-phosphate ketol-isomerase | 6-O-phosphonato-alpha-D-glucopyranose <=> 6-O-phosphonato-beta-D-fructofuranose | cytosol | 5.3.1.9 | JAAITA010000004_1_127 or JAAITA010000007_1_26 or JAAITA010000011_1_42 | -

Subsystem: UDP-N-acetyl-D-glucosamine biosynthesis I